De Novo Triacylglycerol Biosynthesis TG(15:0/18:1(11Z)/18:4(6Z,9Z,12Z,15Z)) (SMP0017174, PW018049)

Organism: Homo sapiens
Category: Metabolic

Description
A triglyceride (TG, triacylglycerol, TAG, or triacylglyceride) is an ester derived from glycerol and three fatty acids. Triglycerides are the main constituents of body fat in humans and other animals, as well as vegetable fat. They are also present in the blood to enable the bidirectional transference of adipose fat and blood glucose from the liver, and are a major component of human skin oils. (Wikipedia) De novo biosynthesis of triglycerides is also known as the phosphatidic acid pathway, and it is mainly associated with the liver and adipose tissue. All membrane-localized enzymes are coloured dark green in the image. First, dihydroxyacetone phosphate (or glycerone phosphate) from glycolysis is used by the cytosolic enzyme glycerol-3-phosphate dehydrogenase [NAD(+)] to synthesize sn-glycerol 3-phosphate. Second, the mitochondrial outer membrane enzyme glycerol-3-phosphate acyltransferase esterifies an acyl-group to the sn-1 position of sn-glycerol 3-phosphate to form 1-acyl-sn-glycerol 3-phosphate (lysophosphatidic acid or LPA). The next three steps are localized to the endoplasmic reticulum membrane. The enzyme 1-acyl-sn-glycerol-3-phosphate acyltransferase converts LPA into phosphatidic acid (1,2-diacyl-sn-glycerol 3-phosphate) by esterifying an acyl-group to the sn-2 position of the glycerol backbone. Next, magnesium-dependent phosphatidate phosphatase catalyzes the conversion of phosphatidic acid into diacylglycerol. Last, the enzyme diacylglycerol O-acyltransferase synthesizes triacylglycerol from diacylglycerol and a fatty acyl-CoA.

Reactions and transport
1. NADH + Dihydroxyacetone phosphate + Hydrogen Ion => NAD + Glycerol 3-phosphate; catalysed by Glycerol-3-phosphate dehydrogenase [NAD(+)], cytoplasmic (GPD1)
2. Pentadecanoyl-CoA + Glycerol 3-phosphate => Coenzyme A + LPA(15:0/0:0); catalysed by Glycerol-3-phosphate acyltransferase 1, mitochondrial (GPAM)
3. LPA(15:0/0:0) + cis-Vaccenoyl-CoA => Coenzyme A + PA(15:0/18:1(11Z)); catalysed by 1-acyl-sn-glycerol-3-phosphate acyltransferase alpha (AGPAT1)
4. Water + PA(15:0/18:1(11Z)) => DG(15:0/18:1(11Z)/0:0) + Phosphate; catalysed by Phosphatidate phosphatase LPIN1 (LPIN1)
5. DG(15:0/18:1(11Z)/0:0) + Stearidonoyl-CoA => Coenzyme A + TG(15:0/18:1(11Z)/18:4(6Z,9Z,12Z,15Z)); catalysed by Diacylglycerol O-acyltransferase 1 (DGAT1)

Linked pathways
Glycolysis via Dihydroxyacetone phosphate

Proteins
Glycerol-3-phosphate acyltransferase 1, mitochondrial (GPAM, Q9HCL2); Glycerol-3-phosphate dehydrogenase [NAD(+)], cytoplasmic (GPD1, P21695); 1-acyl-sn-glycerol-3-phosphate acyltransferase alpha (AGPAT1, Q99943); Diacylglycerol O-acyltransferase 1 (DGAT1, O75907); Phosphatidate phosphatase LPIN1 (LPIN1, Q14693)

Metabolites
Coenzyme A; DG(15:0/18:1(11Z)/0:0); Dihydroxyacetone phosphate; Glycerol 3-phosphate; Hydrogen Ion; LPA(15:0/0:0); NAD; NADH; PA(15:0/18:1(11Z)); Pentadecanoyl-CoA; Phosphate; Stearidonoyl-CoA; TG(15:0/18:1(11Z)/18:4(6Z,9Z,12Z,15Z)); Water; cis-Vaccenoyl-CoA

References
PMID 18238778, PMID 21873652, PMID 16214399, PMID 8944226, PMID 24549054, PMID 7772607, PMID 14702039, PMID 17974005